Threonine and Lysine Metabolism in Bacillus subtilis subsp. subtilis str. 168
Subsystem of NeL1_transposed_filled_constrained (YahyaFarooqi/AntiGEM), a genome-scale metabolic model of Bacillus subtilis subsp. subtilis str. 168. It holds 9 reactions and 11 genes.
The model file names no subsystems; reactions are grouped by the subsystem or pathway that their identifiers have in BiGG, VMH, KEGG or MetaCyc, so a group may be only a fragment of its pathway.

reaction | equation | compartment | EC | gene rule | PMID
ASPK: Aspartate kinase | L-Aspartate + ATP <=> 4-Phospho-L-aspartate + ADP | cytosol | 2.7.2.4 | dapG or lysCA or thrD | -
ASAD: Aspartate-semialdehyde dehydrogenase | L-Aspartate 4-semialdehyde + NADP+ + Phosphate <=> 4-Phospho-L-aspartate + H+ + NADPH | cytosol | 1.2.1.11 | asd | -
DAPE: Diaminopimelate epimerase | LL-2,6-Diaminoheptanedioate <=> Meso-2,6-Diaminoheptanedioate | cytosol | 5.1.1.7 | dapF | -
DAPDC: Diaminopimelate decarboxylase | Meso-2,6-Diaminoheptanedioate + H+ => CO2 + L-Lysine | cytosol | 4.1.1.20 | lysA | -
HSDy: Homoserine dehydrogenase (NADPH) | L-Homoserine + NADP+ <=> L-Aspartate 4-semialdehyde + H+ + NADPH | cytosol | 1.1.1.3 | hom | -
DHDPS: Dihydrodipicolinate synthase | L-Aspartate 4-semialdehyde + Pyruvate => 2,3-Dihydrodipicolinate + 2 H2O + H+ | cytosol | - | dapA | -
DHDPRy: Dihydrodipicolinate reductase (NADPH) | 2,3-Dihydrodipicolinate + H+ + NADPH => NADP+ + 2,3,4,5-Tetrahydrodipicolinate | cytosol | 1.3.1.26 | dapB | -
HSK: Homoserine kinase | ATP + L-Homoserine => ADP + H+ + O-Phospho-L-homoserine | cytosol | 2.7.1.39 | thrB | -
THRS: Threonine synthase | H2O + O-Phospho-L-homoserine => Phosphate + L-Threonine | cytosol | 4.2.3.1 | thrC | -